One subsystem of AGORA2 Helicobacter pylori F57, a genome-scale metabolic model of Helicobacter pylori F57, version 2.01: 6 reactions and 6 genes.
Reactions are grouped by the subsystem they have in other AGORA2 strains.

- ADP [cytoplasm] + 4 H+ [periplasm] + phosphate [cytoplasm] => ATP [cytoplasm] + H2O [cytoplasm] + 3 H+ [cytoplasm]. ATP synthase (four protons for one ATP), periplasmatic, no gene assigned.
- 2 Ferrocytochrome C + 2 H+ + 0.5 O2 => 2 Ferricytochrome c + H2O in the cytoplasm. cytochrome-c oxidase (2 protons) (EC 1.9.3.1), encoded by HPF57_RS00845 or HPF57_RS00840 or HPF57_RS00835 or HPF57_RS00830. MetaNetX MNXR68605.
- 4 H+ [cytoplasm] + Menaquinol 8 [cytoplasm] + 0.5 O2 [cytoplasm] => H2O [cytoplasm] + 4 H+ [periplasm] + Menaquinone 8 [cytoplasm]. Cytochrome oxidase, proton pump (Menaquinol), periplasmatic, no gene assigned.
- 2 Fe2+ + H+ + NAD+ <=> 2 Fe3+ + NADH in the cytoplasm. Fe2 NAD oxidoreductase, encoded by HPF57_RS01325. MetaNetX MNXR7459.
- H+ + NADH + Riboflavin => NAD+ + Reduced riboflavin in the cytoplasm. flavin reductase (NAD) (EC 1.5.1.36, 1.5.1.41), encoded by HPF57_RS03050. MetaNetX MNXR82867.
- 4.5 H+ [cytoplasm] + NADH [cytoplasm] + Ubiquinone-8 [cytoplasm] => 3.5 H+ [periplasm] + NAD+ [cytoplasm] + Ubiquinol-8 [cytoplasm]. NADH dehydrogenase (ubiquinone-8 & 3.5 protons), periplasmatic, no gene assigned.

Subsystem: Respiration